One subsystem of iJO1366 (zakandrewking/escher), a genome-scale metabolic model of Escherichia coli str. K-12 substr. MG1655: 27 reactions and 34 genes.

reaction | equation | compartment | EC | gene rule | PMID
aconitate isomerase (spontaneous) | trans-Aconitate ⇌ cis-Aconitate | cytosol | 5.3.3.7 | none (spontaneous) | -
Trans-aconitate methyltransferase | trans-Aconitate + S-Adenosyl-L-methionine → S-Adenosyl-L-homocysteine + E-3-carboxy-2-pentenedioate 6-methyl ester | cytosol | 2.1.1.144 | tam | -
apolipoprotein N-acyltransferase (phosphatidylethanolamine, periplasm) | applipoprotein + phosphatidylethanolamine (dihexadecanoyl, n-C16:0) → lipoprotein + 2-Acyl-sn-glycero-3-phosphoethanolamine (n-C16:0) | periplasm | - | lnt and lpp | -
apolipoprotein N-acyltransferase (phosphatidylglycerol, periplasm) | applipoprotein + Phosphatidylglycerol (dihexadecanoyl, n-C16:0) → 2-Acyl-sn-glycero-3-phosphoglycerol (n-C16:0) + lipoprotein | periplasm | - | lnt and lpp | -
ATP maintenance requirement | H2O + ATP → Phosphate + H+ + ADP | cytosol | 3.6.1.15, 3.6.1.3, 3.6.1.5 | - | -
catalase | 2 Hydrogen peroxide → O2 + 2 H2O | cytosol | 1.11.1.21, 1.11.1.6 | katE or katG | - Closed in the default model.
Carbamate kinase | ATP + CO2 + Ammonium ⇌ Carbamoyl phosphate + 2 H+ + ADP | cytosol | 2.7.2.2 | ybcF or yahI or yqeA | -
choline dehydrogenase | Choline + NAD+ → NADH + Betaine aldehyde + H+ | cytosol | 1.1.1, 1.1.1.1 | betA | -
betaine-aldehyde dehydrogenase | H2O + Betaine aldehyde + NAD+ → Glycine betaine + 2 H+ + NADH | cytosol | 1.2.1.8 | betB | -
betaine-aldehyde dehydrogenase | H2O + NADP+ + Betaine aldehyde → NADPH + Glycine betaine + 2 H+ | cytosol | 1.2.1.8 | betB | -
Cyanide sulfurtransferase | Hydrogen cyanide + Thiosulfate → Sulfite + H+ + Thiocyanate | cytosol | 2.8.1.1 | glpE | -
DsbA protein reoxidation reaction (aerobic) | Ubiquinone-8 [cytosol] + periplasmic protein disulfide isomerase I (reduced) [periplasm] → Ubiquinol-8 [cytosol] + periplasmic protein disulfide isomerase I (oxidized) [periplasm] | several | - | dsbA and dsbB | -
DsbA protein reoxidation reaction (anaerobic) | Menaquinone 8 [cytosol] + periplasmic protein disulfide isomerase I (reduced) [periplasm] → periplasmic protein disulfide isomerase I (oxidized) [periplasm] + Menaquinol 8 [cytosol] | several | - | dsbA and dsbB | -
DsbC:glutathione thiotransferase | protein disulfide isomerase II (oxidized) + 2 Reduced glutathione → protein disulfide isomerase II (reduced) + Oxidized glutathione | periplasm | - | dsbC | -
DsbD reductase | fused thiol:disulfide interchange protein (oxidized) + Reduced thioredoxin → Oxidized thioredoxin + fused thiol:disulfide interchange protein (reduced) | cytosol | - | (dsbD and trxC) or (dsbD and trxA) | -
DsbG:glutathione thiotransferase | periplasmic disulfide isomerase/thiol-disulphide oxidase (oxidized) + 2 Reduced glutathione → Oxidized glutathione + periplasmic disulfide isomerase/thiol-disulphide oxidase (reduced) | periplasm | - | dsbG | -
flavodoxin reductase (NADPH) | 2 flavodoxin semi oxidized + NADPH → 2 Flavodoxin reduced + NADP+ + H+ | cytosol | - | (fldA and fpr) or (fldB and fpr) | -
glutaredoxin reductase | glutaredoxin (oxidized) + 2 Reduced glutathione → glutaredoxin (reduced) + Oxidized glutathione | cytosol | 1.8.4.2 | grxB or grxC or grxD or grxA | -
glutathione peridoxase | Hydrogen peroxide + 2 Reduced glutathione → 2 H2O + Oxidized glutathione | cytosol | 1.11.1.9 | btuE | -
HCO3 equilibration reaction | H2O + CO2 ⇌ Bicarbonate + H+ | cytosol | 4.2.1.1 | can or cynT | -
oxamate transcarbamoylase | Phosphate + Oxalureate → Oxamate + Carbamoyl phosphate | cytosol | 2.1.3.5 | - | -
Phosphonate hydrogenase (periplasm) | H2O + Phosphonate → Phosphate + H2 | periplasm | - | phoA | -
Selenophosphate synthase | H2O + ATP + Selenide → Selenophosphate + AMP + Phosphate | cytosol | 2.7.9.3 | selD | -
superoxide dismutase | 2 Superoxide anion + 2 H+ → Hydrogen peroxide + O2 | cytosol | 1.15.1.1 | sodA or sodB | - Closed in the default model.
superoxide dismutase | 2 Superoxide anion + 2 H+ → O2 + Hydrogen peroxide | periplasm | 1.15.1.1 | sodC | - Closed in the default model.
hydrogen peroxide reductase (thioredoxin) | Hydrogen peroxide + Reduced thioredoxin → Oxidized thioredoxin + 2 H2O | cytosol | 1.11.1.15, 1.11.1.16 | (bcp and trxA) or (bcp and trxC) or btuE | -
uricase | O2 + 2 H2O + Urate → Hydrogen peroxide + CO2 + Allantoin | cytosol | 1.7.3.3 | - | -

Genes: tam, lnt, lpp, betB, katE, katG, ybcF, yahI, yqeA, betA, glpE, dsbA, dsbB, dsbC, dsbD, trxC, trxA, dsbG, fldA, fpr, fldB, grxB, grxC, grxD, grxA, btuE, can, cynT, phoA, selD, sodA, sodB, sodC, bcp

Subsystem: Unassigned